Lactobacillus shenzhenensis LY-73 (Tjmoutinho/Lactobacillus): Pyruvate metabolism
Organism: Schleiferilactobacillus shenzhenensis
9 reactions and 13 genes.
The model file names no subsystems; reactions are grouped by the subsystem or pathway that their identifiers have in BiGG, VMH, KEGG or MetaCyc, so a group may be only a fragment of its pathway.

1. (R)-Lactate:ferricytochrome-c 2-oxidoreductase (rxn00146_c), EC 1.1.2.4
   2 Cytochrome c3+ + D-Lactate <-> Pyruvate + 2 H+ + 2 Cytochrome c2+  (cytosol)
   Genes: 1231336_._3_._peg_._2623

2. Pyruvate:oxygen 2-oxidoreductase (phosphorylating) (rxn00152_c), EC 1.2.3.3
   O2 + Phosphate + Pyruvate + H+ -> CO2 + H2O2 + Acetylphosphate  (cytosol)
   Genes: 1231336_._3_._peg_._1250 or 1231336_._3_._peg_._2253 or 1231336_._3_._peg_._995

3. (R)-Lactate:NAD+ oxidoreductase (rxn00500_c), EC 1.1.1.28
   NAD + D-Lactate <-> NADH + Pyruvate + H+  (cytosol)
   Genes: 1231336_._3_._peg_._2623 or 1231336_._3_._peg_._2623

4. (S)-Lactate:ferricytochrome-c 2-oxidoreductase (rxn00145_c), EC 1.1.2.3
   2 Cytochrome c3+ + L-Lactate <-> Pyruvate + 2 H+ + 2 Cytochrome c2+  (cytosol)
   Genes: 1231336_._3_._peg_._1698 or 1231336_._3_._peg_._2670 or 1231336_._3_._peg_._422

5. Acetyl-CoA:formate C-acetyltransferase (rxn00157_c), EC 2.3.1.54
   Acetyl-CoA + Formate <-> CoA + Pyruvate  (cytosol)
   Genes: 1231336_._3_._peg_._258 or 1231336_._3_._peg_._259

6. oxaloacetate carboxy-lyase (pyruvate-forming) (rxn00162_c), EC 1.1.1.38, 1.1.1.40, 4.1.1.112
   Oxaloacetate + H+ -> CO2 + Pyruvate  (cytosol)
   Genes: 1231336_._3_._peg_._328

7. (S)-malate:NAD+ oxidoreductase (decarboxylating) (rxn00159_c), EC 1.1.1.38, 1.1.1.39
   NAD + L-Malate -> NADH + CO2 + Pyruvate  (cytosol)
   Genes: 1231336_._3_._peg_._1531

8. (S)-Malate:NADP+ oxidoreductase(oxaloacetate-decarboxylating) (rxn00161_c), EC 1.1.1.40
   NADP + L-Malate -> NADPH + CO2 + Pyruvate  (cytosol)
   Genes: 1231336_._3_._peg_._1440

9. (S)-lactate acetaldehyde-lyase (formate-forming) (rxn00542_c), EC 4.1.2.36
   L-Lactate <-> Formate + Acetaldehyde  (cytosol)
   Genes: 1231336_._3_._peg_._2818